A KEGG organism pathway
Organism: Dysgonomonas sp. HDW5B (Prokaryotes > Bacteria > Bacteroidota > Dysgonomonas)
The steps and any description are KEGG's general ones. This genome's genes are matched to them by orthology.

Reaction sequence 1 (genes listed for only part of it):
Step 1: L-Glutamate => 4-Aminobutanoate. L-Glutamate <=> 4-Aminobutanoate + CO2 (R00261, EC 4.1.1.15). Catalysed by glutamate decarboxylase: G7051_14545.
Step 2: 4-Aminobutanoate <=> Succinate semialdehyde. Reaction R01648 or R10178. No gene is listed for this step.
Step 3: Succinate semialdehyde => Succinate. Succinate semialdehyde + NAD+ + H2O <=> Succinate + NADH + H+ (R00713, EC 1.2.1.16). Catalysed by succinate-semialdehyde dehydrogenase / glutarate-semialdehyde dehydrogenase: G7051_15025. Alternatively: Succinate semialdehyde + NADP+ + H2O <=> Succinate + NADPH + H+ (R00714, EC 1.2.1.16, 1.2.1.79). Catalysed by succinate-semialdehyde dehydrogenase / glutarate-semialdehyde dehydrogenase: G7051_15025.

Further reactions:
  L-Glutamate <=> Ammonia + 2-Oxoglutarate. L-Glutamate + NADP+ + H2O <=> 2-Oxoglutarate + Ammonia + NADPH + H+ (R00248, EC 1.4.1.13, 1.4.1.4). Catalysed by glutamate dehydrogenase (NADP+): gdhA (G7051_14145), G7051_03500; glutamate synthase (NADPH) large chain: gltB (G7051_16090); glutamate synthase (NADPH) small chain: gltA (G7051_12470), G7051_16085, G7051_02130.
  L-Glutamine + 2-Oxoglutarate => L-Glutamate. 2 L-Glutamate + NADP+ <=> L-Glutamine + 2-Oxoglutarate + NADPH + H+ (R00114, EC 1.4.1.13). Catalysed by glutamate synthase (NADPH) large chain: gltB; glutamate synthase (NADPH) small chain: gltA, G7051_16085, G7051_02130.
  L-Glutamate => L-Glutamine. ATP + L-Glutamate + Ammonia <=> ADP + Orthophosphate + L-Glutamine (R00253, EC 6.3.1.2). Catalysed by glutamine synthetase: G7051_16110.
  L-Glutamine => Ammonia + L-Glutamate. L-Glutamine + H2O <=> L-Glutamate + Ammonia (R00256, EC 3.5.1.2, 6.3.5.5). Catalysed by glutaminase: glsA (G7051_10780); carbamoyl-phosphate synthase large subunit: G7051_08245.
  L-Glutamine => Carbamoyl phosphate. 2 ATP + L-Glutamine + HCO3- + H2O <=> 2 ADP + Orthophosphate + L-Glutamate + Carbamoyl phosphate (R00575, EC 6.3.5.5). Catalysed by carbamoyl-phosphate synthase large subunit: G7051_08245.
  2-Oxoglutaramate => 2-Oxoglutarate. 2-Oxoglutaramate + H2O <=> 2-Oxoglutarate + Ammonia (R00269, EC 3.5.1.3). Catalysed by omega-amidase: G7051_10120.
  L-Glutamine => D-Glucosamine 6-phosphate. L-Glutamine + D-Fructose 6-phosphate <=> L-Glutamate + D-Glucosamine 6-phosphate (R00768, EC 2.6.1.16). Catalysed by glutamine---fructose-6-phosphate transaminase (isomerizing): glmS (G7051_12410).
  L-Glutamine => 5-Phosphoribosylamine. 5-Phosphoribosylamine + Diphosphate + L-Glutamate <=> L-Glutamine + 5-Phospho-alpha-D-ribose 1-diphosphate + H2O (R01072, EC 2.4.2.14). Catalysed by amidophosphoribosyltransferase: G7051_05990.
  (S)-1-Pyrroline-5-carboxylate <=> L-Glutamate. (S)-1-Pyrroline-5-carboxylate + NAD+ + 2 H2O <=> L-Glutamate + NADH + H+ (R00707, EC 1.2.1.88). Catalysed by RHH-type transcriptional regulator, proline utilization regulon repressor / proline dehydrogenase / delta 1-pyrroline-5-carboxylate dehydrogenase: G7051_15110.
  (S)-1-Pyrroline-5-carboxylate <=> L-Glutamate. (S)-1-Pyrroline-5-carboxylate + NADP+ + 2 H2O <=> L-Glutamate + NADPH + H+ (R00708, EC 1.2.1.88). Catalysed by RHH-type transcriptional regulator, proline utilization regulon repressor / proline dehydrogenase / delta 1-pyrroline-5-carboxylate dehydrogenase: G7051_15110.
  2-Oxosuccinamate => Oxaloacetate. 2-Oxosuccinamate + H2O <=> Oxaloacetate + Ammonia (R00348, EC 3.5.1.3). Catalysed by omega-amidase: G7051_10120.
  L-Aspartate <=> Oxaloacetate. L-Aspartate + 2-Oxoglutarate <=> Oxaloacetate + L-Glutamate (R00355, EC 2.6.1.1). Catalysed by aspartate aminotransferase: G7051_15050, G7051_16820.
  L-Aspartate => Oxaloacetate. L-Aspartate + H2O + Oxygen <=> Oxaloacetate + Ammonia + Hydrogen peroxide (R00357, EC 1.4.3.16). Catalysed by L-aspartate oxidase: nadB (G7051_08190).
  L-Aspartate => L-Asparagine. ATP + L-Aspartate + Ammonia <=> AMP + Diphosphate + L-Asparagine (R00483, EC 6.3.1.1). Catalysed by aspartate--ammonia ligase: G7051_08160.
  L-Asparagine => L-Aspartate. L-Asparagine + H2O <=> L-Aspartate + Ammonia (R00485, EC 3.5.1.1). Catalysed by L-asparaginase: G7051_10985.
  L-Aspartate <=> L-Asparagine. ATP + L-Aspartate + L-Glutamine + H2O <=> AMP + Diphosphate + L-Asparagine + L-Glutamate (R00578, EC 6.3.5.4). Catalysed by asparagine synthase (glutamine-hydrolysing): asnB (G7051_16095).
  L-Aspartate => N6-(1,2-Dicarboxyethyl)-AMP. GTP + IMP + L-Aspartate <=> GDP + Orthophosphate + N6-(1,2-Dicarboxyethyl)-AMP (R01135, EC 6.3.4.4). Catalysed by adenylosuccinate synthase: G7051_04515.
  N6-(1,2-Dicarboxyethyl)-AMP => Fumarate. N6-(1,2-Dicarboxyethyl)-AMP <=> Fumarate + AMP (R01083, EC 4.3.2.2). Catalysed by adenylosuccinate lyase: purB (G7051_09850).
  L-Aspartate => N-Carbamoyl-L-aspartate. Carbamoyl phosphate + L-Aspartate <=> Orthophosphate + N-Carbamoyl-L-aspartate (R01397, EC 2.1.3.2). Catalysed by aspartate carbamoyltransferase catalytic subunit: pyrB (G7051_14135); aspartate carbamoyltransferase regulatory subunit: G7051_14130.
  L-Aspartate => N-(L-Arginino)succinate. ATP + L-Citrulline + L-Aspartate <=> AMP + Diphosphate + N-(L-Arginino)succinate (R01954, EC 6.3.4.5). Catalysed by argininosuccinate synthase: argG (G7051_16175).
  N-(L-Arginino)succinate => Fumarate. N-(L-Arginino)succinate <=> Fumarate + L-Arginine (R01086, EC 4.3.2.1). Catalysed by argininosuccinate lyase: argH (G7051_18105).

Compounds on the reference map, across all species:
Ammonia; Pyruvate; L-Glutamate; 2-Oxoglutarate; Oxaloacetate; L-Alanine; Succinate; L-Aspartate; L-Glutamine; Fumarate; L-Asparagine; Citrate; Carbamoyl phosphate; Succinate semialdehyde; 4-Aminobutanoate; D-Glucosamine 6-phosphate; D-Aspartate; N-Carbamoyl-L-aspartate; 2-Oxoglutaramate; N-Acetyl-L-aspartate; 2-Oxosuccinamate; 5-Phosphoribosylamine; N-(L-Arginino)succinate; N6-(1,2-Dicarboxyethyl)-AMP; (S)-1-Pyrroline-5-carboxylate; N-Acetylaspartylglutamate; beta-Citryl-L-glutamate; N-Acetylaspartylglutamylglutamate

This pathway is Alanine, aspartate and glutamate metabolism - Dysgonomonas sp. HDW5B.
KEGG pathway dyh00250
Class: Metabolism > Amino acid metabolism

Related pathways:
  Glycolysis / Gluconeogenesis; Citrate cycle (TCA cycle); Arginine biosynthesis; Purine metabolism; Pyrimidine metabolism; Glycine, serine and threonine metabolism; Monobactam biosynthesis; Lysine biosynthesis; Arginine and proline metabolism; Histidine metabolism; beta-Alanine metabolism; Cyanoamino acid metabolism; D-Amino acid metabolism; Glutathione metabolism; Amino sugar and nucleotide sugar metabolism; Pyruvate metabolism; Glyoxylate and dicarboxylate metabolism; Butanoate metabolism; C5-Branched dibasic acid metabolism; Nicotinate and nicotinamide metabolism; Pantothenate and CoA biosynthesis; Porphyrin metabolism; Nitrogen metabolism
